stellatic acid biosynthesis in an organism or community that the file does not name
Subsystem of L_lactis_NZ9000 (DriesClose/Validation-PaRMMoSaHN), a genome-scale metabolic model of an organism or community that the file does not name. It holds 3 reactions and 1 gene.

- Isopentenyldiphosphate + DMAPP <=> PPi + H+ + Geranyldiphosphate in the cytosol. Dimethylallyl-diphosphate:isopentenyl-diphosphate (EC 2.5.1.1), encoded by KDHFCO_08770.
- Isopentenyldiphosphate + Geranyldiphosphate => PPi + H+ + Farnesyldiphosphate in the cytosol. Geranyl-diphosphate:isopentenyl-diphosphate geranyltrans-transferase (EC 2.5.1.10), encoded by KDHFCO_08770.
- Isopentenyldiphosphate + Farnesyldiphosphate => PPi + H+ + Geranylgeranyl diphosphate in the cytosol. trans,trans-Farnesyl-diphosphate:isopentenyl-diphosphate farnesyltranstransferase (EC 2.5.1.29), encoded by KDHFCO_08770.